One subsystem of KBase model GCF_000993785.2, a genome-scale metabolic model of Streptomyces xiamenensis: 23 reactions and 20 genes.
The model file names no subsystems; reactions are grouped by the subsystem or pathway that their identifiers have in BiGG, VMH, KEGG or MetaCyc, so a group may be only a fragment of its pathway.

- 4 H+ + UroporphyrinogenI <=> 4 CO2 + CoproporphyrinogenI in the cytosol. Uroporphyrinogen I carboxy-lyase (EC 4.1.1.37), encoded by SXIM_RS22650.
- 2 5-Aminolevulinate => 2 H2O + H+ + Porphobilinogen in the cytosol. 5-aminolevulinate hydro-lyase (adding 5-aminolevulinate and cyclizing; porphobilinogen-forming) (EC 4.2.1.24), encoded by SXIM_RS14650.
- H2O + 4 Porphobilinogen => 4 NH3 + Hydroxymethylbilane in the cytosol. porphobilinogen:(4-[2-carboxyethyl]-3-[carboxymethyl]pyrrol-2-yl)methyltransferase (hydrolysing) (EC 2.5.1.61, 4.3.1.8), encoded by hrpA.
- Hydroxymethylbilane <=> H2O + UroporphyrinogenIII in the cytosol. Hydroxymethylbilane hydro-lyase(cyclizing) (EC 4.2.1.75), encoded by SXIM_RS14645.
- 4 H+ + UroporphyrinogenIII <=> 4 CO2 + CoproporphyrinogenIII in the cytosol. Uroporphyrinogen-III carboxy-lyase (EC 4.1.1.37), encoded by SXIM_RS22650.
- O2 + 2 H+ + CoproporphyrinogenIII <=> 2 H2O + 2 CO2 + ProtoporphyrinogenIX in the cytosol. Coproporphyrinogen:oxygen oxidoreductase(decarboxylating) (EC 1.3.3.3), encoded by era.
- 3 O2 + 2 ProtoporphyrinogenIX <=> 6 H2O + 2 Protoporphyrin in the cytosol. Protoporphyrinogen-IX:oxygen oxidoreductase (EC 1.3.3.4), encoded by SXIM_RS22655 and SXIM_RS17410.
- Protoporphyrin + Fe2+ <=> Heme + 2 H+ in the cytosol. protoheme ferro-lyase (protoporphyrin-forming) (EC 4.99.1.1), encoded by rimO.
- H2O + Heme + Farnesyldiphosphate <=> PPi + H+ + hemeO in the cytosol. protoheme IX farnesyltransferase (EC 2.5.1.-), encoded by sufC.
- 5-Aminolevulinate <=> L-Glutamate1-semialdehyde in the cytosol. (S)-4-Amino-5-oxopentanoate 4,5-aminomutase (EC 5.4.3.8), encoded by SXIM_RS14715.
- NADPH + H+ + L-Glutamyl-tRNA-Glu <=> NADP + L-Glutamate1-semialdehyde + tRNA-Glu in the cytosol. L-glutamate-semialdehyde: NADP+ oxidoreductase(L-glutamyl-tRNA(Glu)-forming) (EC 1.2.1.70), encoded by SXIM_RS14635.
- ATP + L-Glutamate + tRNA-Glu => PPi + AMP + H+ + L-Glutamyl-tRNA-Glu in the cytosol. L-Glutamate:tRNA(Glu) ligase (AMP-forming) (EC 6.1.1.17, 6.1.1.24), encoded by SXIM_RS21210.
- FMNH2 + 2 Cob(II)yrinate diamide <=> FMN + 3 H+ + 2 Cob(I)yrinate diamide in the cytosol. cob(II)yrinic acid-a,c-diamide:FMN oxidoreductase (EC 1.16.8.1), encoded by SXIM_RS01910.
- Nicotinate ribonucleotide + Dimethylbenzimidazole <=> H+ + Niacin + alpha-Ribazole 5'-phosphate in the cytosol. Nicotinate-nucleotide:dimethylbenzimidazole phospho-D-ribosyltransferase (EC 2.4.2.21), encoded by SXIM_RS05345 and SXIM_RS01910.
- H2O + alpha-Ribazole 5'-phosphate => Phosphate + alpha-Ribazole in the cytosol. alpha-ribazole 5-phosphate phosphatase (EC 3.1.3.73), encoded by SXIM_RS23985.
- alpha-Ribazole + Adenosylcobinamide-GDP <=> H+ + GMP + Calomide in the cytosol. Adenosylcobalamin 5'-phosphate synthase (EC 2.7.8.26), encoded by SXIM_RS05355.
- 2 H+ + Siroheme <=> Sirohydrochlorin + Fe2+ in the cytosol. S-Adenosyl-L-methionine:uroporphyrin-III C-methyltransferase (EC 4.99.1.4), encoded by SXIM_RS06875 and SXIM_RS22770.
- O2 + 4 H+ + 4 Fe2+ <=> 2 H2O + 4 fe3 in the cytosol. Fe(II):oxygen oxidoreductase (EC 1.16.3.1), encoded by SXIM_RS20945.
- ATP + H+ + Cobinamide => Triphosphate + Adenosyl cobinamide in the cytosol. ATP:cobinamide Cobeta-adenosyltransferase (EC 2.5.1.17), no gene assigned.
- ATP + Adenosyl cobinamide <=> ADP + H+ + Adenosyl cobinamide phosphate in the cytosol. Adenosyl cobinamide kinase (EC 2.7.1.156), encoded by SXIM_RS05340.
- GTP + Adenosyl cobinamide phosphate <=> PPi + H+ + Adenosylcobinamide-GDP in the cytosol. Adenosyl cobinamide phosphate guanyltransferase (EC 2.7.7.62), encoded by SXIM_RS05340.
- GTP + Adenosyl cobinamide <=> GDP + H+ + Adenosyl cobinamide phosphate in the cytosol. rxn04413 (EC 2.7.1.156), encoded by SXIM_RS05340.
- NAD + Precorrin 2 => NADH + 2 H+ + Sirohydrochlorin in the cytosol. S-Adenosyl-L-methionine:uroporphyrin-III C-methyltransferase (EC 1.3.1.76), no gene assigned.

Genes: SXIM_RS22650, hrpA, SXIM_RS14645, SXIM_RS21210, SXIM_RS14650, SXIM_RS05340, SXIM_RS14715, sufC, SXIM_RS01910, SXIM_RS23985, era, SXIM_RS05355, SXIM_RS22655, SXIM_RS17410, SXIM_RS20945, SXIM_RS05345, SXIM_RS06875, SXIM_RS22770, SXIM_RS14635, rimO

Subsystem: Porphyrin and chlorophyll metabolism